One subsystem of Lactobacillus ozensis DSM 23829 = JCM 17196 (Tjmoutinho/Lactobacillus), a genome-scale metabolic model of Apilactobacillus ozensis DSM 23829 = JCM 17196: 11 reactions and 10 genes.
The model file names no subsystems; reactions are grouped by the subsystem or pathway that their identifiers have in BiGG, VMH, KEGG or MetaCyc, so a group may be only a fragment of its pathway.

1. 5-methyltetrahydrofolate:NADP+ oxidoreductase, EC 1.5.1.20
   NADP + 5-Methyltetrahydrofolate ⇌ NADPH + H+ + 5-10-Methylenetetrahydrofolate  (cytosol)
   Genes: 1423781_._3_._peg_._699

2. 5,10-methylenetetrahydrofolate:NADP+ oxidoreductase, EC 1.5.1.5
   NADP + 5-10-Methylenetetrahydrofolate ⇌ NADPH + 5-10-Methenyltetrahydrofolate  (cytosol)
   Genes: 1423781_._3_._peg_._435 and 1423781_._3_._peg_._435

3. 5,10-Methenyltetrahydrofolate 5-hydrolase(decyclizing), EC 3.5.4.9
   H2O + 5-10-Methenyltetrahydrofolate ⇌ H+ + 10-Formyltetrahydrofolate  (cytosol)
   Genes: (1423781_._3_._peg_._323 or 1423781_._3_._peg_._324 or 1423781_._3_._peg_._325) or (1423781_._3_._peg_._435 and 1423781_._3_._peg_._435)

4. Formate:tetrahydrofolate ligase (ADP-forming), EC 6.3.4.3
   ATP + Formate + Tetrahydrofolate ⇌ ADP + Phosphate + 10-Formyltetrahydrofolate  (cytosol)
   Genes: 1423781_._3_._peg_._323 or 1423781_._3_._peg_._324 or 1423781_._3_._peg_._325

5. rxn03005, EC 2.1.2.2
   2 H+ + Tetrahydrofolate + N-Formyl-GAR ⇌ H2O + 5-10-Methenyltetrahydrofolate + GAR  (cytosol)
   Genes: 1423781_._3_._peg_._1495 or 1423781_._3_._peg_._1496

6. S-Aminomethyldihydrolipoylprotein:(6S)-tetrahydrofolate aminomethyltransferase (ammonia-forming), EC 2.1.2.10
   H2O + 5-10-Methenyltetrahydrofolate ⇌ H+ + 5-Formyltetrahydrofolate  (cytosol)
   Genes: 1423781_._3_._peg_._1495 or 1423781_._3_._peg_._1496

7. 5-Formyltetrahydrofolate:L-glutamate N-formiminotransferase, EC 2.1.2.5
   L-Glutamate + 5-Formyltetrahydrofolate ⇌ H+ + Tetrahydrofolate + N-Formyl-L-glutamate  (cytosol)
   Genes: 1423781_._3_._peg_._419 or 1423781_._3_._peg_._420

8. 5-Formyltetrahydrofolate cyclo-ligase (ADP-forming), EC 6.3.3.2
   ATP + 5-Formyltetrahydrofolate → ADP + Phosphate + 5-10-Methenyltetrahydrofolate  (cytosol)
   Genes: 1423781_._3_._peg_._460

9. 5-methyltetrahydrofolate:NAD+ oxidoreductase, EC 1.5.1.20
   NAD + 5-Methyltetrahydrofolate ⇌ NADH + H+ + 5-10-Methylenetetrahydrofolate  (cytosol)
   Genes: 1423781_._3_._peg_._699

10. 5,6,7,8-Tetrahydrofolate:NAD+ oxidoreductase, EC 1.5.1.3
   2 NADH + 2 H+ + Folate → 2 NAD + Tetrahydrofolate  (cytosol)

11. 5,6,7,8-Tetrahydrofolate:NADP+ oxidoreductase, EC 1.5.1.3
   NADPH + H+ + Dihydrofolate → NADP + Tetrahydrofolate  (cytosol)

Subsystem: One carbon pool by folate